774.13 (emmamglass/PATHGENN): Nitrogen metabolism
Organism: Bartonella bacilliformis
6 reactions and 6 genes.
The model file names no subsystems; reactions are grouped by the subsystem or pathway that their identifiers have in BiGG, VMH, KEGG or MetaCyc, so a group may be only a fragment of its pathway.
Identifiers like bbk:BARBAKC583_0975 are KEGG genes, often of other species, which seem to stand in for this genome's matching genes.

- Carbamate + ATP ⇌ ADP + Carbamoylphosphate in the cytosol. ATP:carbamate phosphotransferase (EC 2.7.2.2), encoded by bbk:BARBAKC583_0975 or haxi:HAALTHF_04080n or bbk:BARBAKC583_0972.
- N2 + 16 H2O + 16 ATP + 8 Reducedferredoxin ⇌ 16 ADP + 16 Phosphate + 2 NH3 + 6 H+ + 8 Oxidizedferredoxin + H2 in the cytosol. reduced ferredoxin:dinitrogen oxidoreductase (ATP-hydrolysing) (EC 1.18.6.1), encoded by mfi:DSM1535_2061.
- 2 H2O + NH3 + 6 Cytochrome c3+ ⇌ Nitrite + 7 H+ + 6 Cytochrome c2+ in the cytosol. ammonia:ferricytochrome-c oxidoreductase (EC 1.7.2.2), encoded by mann:GM695_04460.
- H+ + Nitrite + Cytochrome c2+ ⇌ NO + H2O + Cytochrome c3+ in the cytosol. Nitrite Reductase (No-Forming) (EC 1.7.2.1), encoded by bbet:F8237_02480.
- Oxidized azurin + H2O + NO ⇌ Reduced azurin + H+ + Nitrite in the cytosol. Nitric-Oxide:Oxidized Azurin Oxidoreductase (EC 1.7.2.1), encoded by bbet:F8237_02480.
- 7 H+ + Nitrite + 6 Reducedferredoxin → 2 H2O + NH3 + 6 Oxidizedferredoxin in the cytosol. Ferredoxin--Nitrite Reductase (EC 1.7.7.1), no gene assigned.

Genes: mann:GM695_04460, bbk:BARBAKC583_0975, haxi:HAALTHF_04080n, bbk:BARBAKC583_0972, mfi:DSM1535_2061, bbet:F8237_02480